Gut microbiome atlas model msp_0733: Citrate cycle (TCA cycle)
Organism: Roseburia sp. CAG:471 (metagenomic species pangenome msp_0733)
9 reactions.
The model file names no subsystems; reactions are grouped by the subsystem or pathway that their identifiers have in BiGG, VMH, KEGG or MetaCyc, so a group may be only a fragment of its pathway.

- H+ + Oxalosuccinate → CO2 + 2-Oxoglutarate in the cytosol. Oxalosuccinate:NADP+ oxidoreductase (decarboxylating) (EC 1.1.1.42), no gene assigned.
- NAD + L-Malate ⇌ NADH + Oxaloacetate + H+ in the cytosol. (S)-malate:NAD+ oxidoreductase (EC 1.1.1.37), no gene assigned.
- ATP + Pyruvate + H2CO3 ⇌ ADP + Phosphate + Oxaloacetate + H+ in the cytosol. Pyruvate:carbon-dioxide ligase (ADP-forming) (EC 6.4.1.1), no gene assigned.
- H2O + Acetyl-CoA + Oxaloacetate → CoA + H+ + Citrate in the cytosol. Citrate oxaloacetate-lyase ((pro-3S)-CH2COO- -> acetyl-CoA) (EC 2.3.3.1, 2.3.3.3, 4.1.3.7), no gene assigned.
- Citrate ⇌ H2O + cis-Aconitate in the cytosol. citrate hydro-lyase (EC 4.2.1.3, 4.2.1.4), no gene assigned.
- Isocitrate ⇌ H2O + cis-Aconitate in the cytosol. isocitrate hydro-lyase (EC 4.2.1.3), no gene assigned.
- L-Malate ⇌ H2O + Fumarate in the cytosol. (S)-Malate hydro-lyase (EC 4.2.1.2), no gene assigned.
- Succinate + Q ⇌ Fumarate + QH2 in the cytosol. Succinate:ubiquinone oxidoreductase (EC 1.3.5.1), no gene assigned.
- NADPH + H+ + Oxalosuccinate → NADP + Isocitrate in the cytosol. Isocitrate:NADP+ oxidoreductase (decarboxylating) (EC 1.1.1.42), no gene assigned.